One subsystem of AGORA2 Enterococcus faecalis B1874, a genome-scale metabolic model of Enterococcus faecalis B1874, version 2.01: 5 reactions and 6 genes.

1. 3-Hydroxy-L-Tyrosine Carboxy-Lyase, EC 4.1.1.28
   L-dopa + H+ -> CO2 + Dopamine  (cytosol)
   Genes: 1157353.3.607.peg
   MetaNetX MNXR94896

2. prephenate dehydrogenase, EC 1.3.1.12
   NAD+ + Prephenate -> 3-(4-hydroxyphenyl)pyruvate + CO2 + NADH  (cytosol)
   Genes: 1157353.3.1498_15.peg
   MetaNetX MNXR4402

3. Tyrosine Transaminase, EC 2.6.1.1, 2.6.1.5, 2.6.1.57, 2.6.1.9
   2-Oxoglutarate + L-tyrosine <-> 3-(4-hydroxyphenyl)pyruvate + L-glutamate  (cytosol)
   Genes: 1157353.3.157_21.peg or 1157353.3.2208_21.peg or 1157353.3.853_21.peg
   KEGG R00734; MetaNetX MNXR105000

4. PrephenateNADP+ oxidoreductase(decarboxylating), EC 1.3.1.13
   NADP+ + Prephenate -> 3-(4-hydroxyphenyl)pyruvate + CO2 + NADPH  (cytosol)
   Genes: S9O_RS11765
   MetaNetX MNXR4403

5. L-Tyrosine Carboxy-Lyase, EC 4.1.1.25, 4.1.1.28
   H+ + L-tyrosine -> CO2 + Tyramine  (cytosol)
   Genes: 1157353.3.607.peg
   KEGG R00736; MetaNetX MNXR104990

Subsystem: Tyrosine metabolism